One subsystem of EMBL GEMs Veillonella seminalis ACS 216 V Col6b, a genome-scale metabolic model of Veillonella seminalis ACS 216 V Col6b: 3 reactions and 4 genes.
The model file names no subsystems; reactions are grouped by the subsystem or pathway that their identifiers have in BiGG, VMH, KEGG or MetaCyc, so a group may be only a fragment of its pathway.

1. Murein polymerizing transglycosylase
   2 Undecaprenyl-diphospho-N-acetylmuramoyl-(N-acetylglucosamine)-L-ala-D-glu-meso-2,6-diaminopimeloyl-D-ala-D-ala [cytosol] → 2 H+ [cytosol] + 2 Undecaprenyl diphosphate [cytosol] + Two linked disacharide pentapeptide murein units (uncrosslinked, middle of chain) [periplasm]
   Genes: WP_006555612.1 or WP_006555964.1 or WP_006556537.1

2. Murein crosslinking transpeptidase 1A:(A2pm->D-ala) (periplasm)
   Two linked disacharide pentapeptide murein units (uncrosslinked, middle of chain) → D-Alanine + Two disacharide linked murein units, pentapeptide crosslinked tetrapeptide (A2pm->D-ala) (middle of chain)  (periplasm)
   Genes: WP_006555132.1 or WP_006555964.1

3. Murein L,D-carboxypeptidase (murein5px4p) (periplasm), EC 3.4.17.13
   H2O + Two disacharide linked murein units, pentapeptide crosslinked tetrapeptide (A2pm->D-ala) (middle of chain) → D-Alanyl-D-alanine + Two disacharide linked murein units, tripeptide crosslinked tetrapeptide (A2pm->D-ala) (middle of chain)  (periplasm)

Genes: WP_006555132.1, WP_006555964.1, WP_006555612.1, WP_006556537.1

Subsystem: Murein Biosynthesis